iCEL1314 (Mouse-GEM), a genome-scale metabolic model of an organism that the file does not name: subsystems with one or two reactions

Artificial conversions
1. RCC0137
   D-Glucose <=> alpha-D-Glucose  (cytosol)
   Genes: NA
2. RCC0138
   D-Glucose <=> beta-D-Glucose  (cytosol)
   Genes: NA

Butanoate metabolism
1. RM03534, EC 1.1.99.2, 1.1.99.39
   FAD + (S)-2-Hydroxyglutarate <=> 2-Oxoglutarate + FADH2  (mitochondrion)
   Genes: Y45G12B.3 or F54D5.12
2. RC01357, EC 6.2.1.16
   ATP + CoA + Acetoacetate => AMP + Diphosphate + Acetoacetyl-CoA  (cytosol)
   Genes: sur-5

Demand reactions
1. DMN0082
   Rhodoquinone-9 =>  (mitochondrion)
   Genes: NA

Glycerolipid metabolism (indirect)
1. RC01010, EC 3.1.3.1, 3.1.3.2
   H2O + Dihydroxyacetone phosphate => Phosphate + Dihydroxyacetone  (cytosol)
   Genes: Y105C5B.3 or ((F26C11.1 or ZK792.1 or pho-10 or pho-11) or (pho-14 or pho-5 or pho-8) or Y94H6A.7 or F02E9.7) or (C27A2.12 or acp-2 or acp-3 or acp-7 or pho-1 or pho-12 or pho-4 or pho-6 or pho-7 or pho-9)

Glycolysis / Gluconeogenesis (indirect)
1. SNK0074
   D-Fructose 2,6-bisphosphate =>  (cytosol)
   Genes: NA

Iron-sulfur cluster biosynthesis
1. RMC0132, EC 2.8.1.7
   H2O + ATP + 2 L-Cysteine + apo iron-sulfur cluster protein + 2 Fe3+ => H+ + 2 L-Alanine + ADP + Phosphate + Iron-sulfur cluster protein  (mitochondrion)
   Genes: B0205.6 and Y45F10D.4 and (frh-1 or Y39B6A.3) and dnj-15 and hsp-6

Isoquinoline alkaloid biosynthesis
1. RC02383, EC 1.14.18.1
   H+ + NADH + O2 + Tyramine => NAD+ + H2O + Dopamine  (cytosol)
   Genes: tyr-1 or tyr-2 or tyr-3 or tyr-4 or tyr-5 or tyr-6
2. RC07212, EC 1.14.16.2
   O2 + L-Tyrosine + Tetrahydrobiopterin => 3,4-Dihydroxy-L-phenylalanine + Tetrahydrobiopterin-4a-carbinolamine  (cytosol)
   Genes: cat-2

Maintenance
1. RCC0005
   H2O + ATP => H+ + ADP + Phosphate  (cytosol)
   Genes: NA

Melanin biosynthesis
1. DMN0015
   Eumelanin =>  (cytosol)
   Genes: NA

Metal detoxification
1. RC03956, EC 2.3.2.15
   Reduced glutathione <=> Glycine + Phytochelatin  (cytosol)
   Genes: pcs-1
2. DMN0021
   Phytochelatin =>  (cytosol)
   Genes: NA

Phenylalanine metabolism (indirect)
1. RC01375, EC 2.6.1.64
   L-Glutamine + Phenylpyruvate <=> L-Phenylalanine + alpha-Ketoglutaramate  (cytosol)
   Genes: nkat-1
2. TCE5093
   alpha-Ketoglutaramate [cytosol] => alpha-Ketoglutaramate [extracellular space]
   Genes: ND

Porphyrin and chlorophyll metabolism
1. RC00078, EC 1.16.3.1
   4 H+ + O2 + 4 Fe2+ => 2 H2O + 4 Fe3+  (cytosol)
   Genes: ftn-1 or ftn-2
2. RC02389, EC 2.4.1.17
   2 UDP-D-glucuronate + Bilirubin => 2 UDP + Bilirubin beta-diglucuronide  (cytosol)
   Genes: C03A7.13 or C55H1.1 or F10D2.8 or F54C1.1 or H23N18.4 or K04A8.10 or ugt-1 or ugt-10 or ugt-11 or ugt-12 or ugt-13 or ugt-14 or ugt-15 or ugt-16 or ugt-17 or ugt-18 or ugt-19 or ugt-2 or ugt-20 or ugt-21 or ugt-22 or ugt-23 or ugt-24 or ugt-25 or ugt-26 or ugt-27 or ugt-29 or ugt-3 or ugt-30 or ugt-31 or ugt-32 or ugt-33 or ugt-34 or ugt-35 or ugt-36 or ugt-37 or ugt-38 or ugt-39 or ugt-4 or ugt-40 or ugt-41 or ugt-42 or ugt-43 or ugt-44 or ugt-45 or ugt-46 or ugt-47 or ugt-48 or ugt-49 or ugt-5 or ugt-50 or ugt-51 or ugt-52 or ugt-53 or ugt-54 or ugt-55 or ugt-56 or ugt-58 or ugt-59 or ugt-6 or ugt-60 or ugt-61 or ugt-62 or ugt-63 or ugt-64 or ugt-65 or ugt-7 or ugt-8 or ugt-9

Pyrimidine metabolism (indirect)
1. RM02050, EC 2.6.1.40
   Pyruvate + D-3-Amino-isobutanoate <=> L-Alanine + 2-Methyl-3-oxopropanoate  (mitochondrion)
   Genes: T09B4.8

Selenocompound metabolism (indirect)
1. RC04928, EC 2.7.1.25
   ATP + Adenylylselenate <=> H+ + ADP + 3'-Phosphoadenylylselenate  (cytosol)
   Genes: pps-1
2. RC04940
   NADPH + 3'-Phosphoadenylylselenate <=> H+ + NADP+ + Adenosine 3',5'-bisphosphate + Selenite  (cytosol)
   Genes: unknown gene

Steroid hormone biosynthesis
1. RC02497, EC 1.3.1.22
   H+ + NADPH + Testosterone => NADP+ + 5alpha-Dihydrotestosterone  (cytosol)
   Genes: B0024.13 or F42F12.3
2. RC02478, EC 2.4.1.17
   UDP-D-glucuronate + Androsterone => UDP + androsterone glucuronide  (cytosol)
   Genes: C03A7.13 or C55H1.1 or F10D2.8 or F54C1.1 or H23N18.4 or K04A8.10 or ugt-1 or ugt-10 or ugt-11 or ugt-12 or ugt-13 or ugt-14 or ugt-15 or ugt-16 or ugt-17 or ugt-18 or ugt-19 or ugt-2 or ugt-20 or ugt-21 or ugt-22 or ugt-23 or ugt-24 or ugt-25 or ugt-26 or ugt-27 or ugt-29 or ugt-3 or ugt-30 or ugt-31 or ugt-32 or ugt-33 or ugt-34 or ugt-35 or ugt-36 or ugt-37 or ugt-38 or ugt-39 or ugt-4 or ugt-40 or ugt-41 or ugt-42 or ugt-43 or ugt-44 or ugt-45 or ugt-46 or ugt-47 or ugt-48 or ugt-49 or ugt-5 or ugt-50 or ugt-51 or ugt-52 or ugt-53 or ugt-54 or ugt-55 or ugt-56 or ugt-58 or ugt-59 or ugt-6 or ugt-60 or ugt-61 or ugt-62 or ugt-63 or ugt-64 or ugt-65 or ugt-7 or ugt-8 or ugt-9

Tyrosine metabolism (indirect)
1. RC10059, EC 1.22.1.1
   L-Tyrosine + 2 NADP+ + 2 Iodide <=> 2 NADPH + 3,5-Diiodo-L-tyrosine  (cytosol)
   Genes: sup-18

beta-Alanine metabolism
1. RC00489, EC 4.1.1.15
   H+ + L-Aspartate => CO2 + beta-Alanine  (cytosol)
   Genes: unc-25
2. RM00489, EC 4.1.1.15
   H+ + L-Aspartate => CO2 + beta-Alanine  (mitochondrion)
   Genes: unc-25